Protein export - Chlamydia trachomatis RC-F(s)/852
KEGG pathway cthf03060
Organism: Chlamydia trachomatis RC-F(s)/852 (Prokaryotes > Bacteria > Chlamydiota > Chlamydia)
Projected from a reference pathway through KEGG orthologs, so not all of it need apply to this organism.
Class: Genetic Information Processing > Folding, sorting and degradation

Genes
* secY (CTRC852_02750): preprotein translocase subunit SecY [K03076]
* secE (CTRC852_01685): preprotein translocase subunit SecE [K03073]
* secG (CTRC852_01875): preprotein translocase subunit SecG [K03075]
* CTRC852_02400: bifunctional preprotein translocase subunit SecD/SecF [K12257]
* yajC (CTRC852_04160): preprotein translocase subunit YajC [K03210]
* yajC (CTRC852_04010): preprotein translocase subunit YajC [K03210]
* CTRC852_01330: putative inner membrane protein translocase component YidC [K03217]
* secA (CTRC852_03790): preprotein translocase subunit SecA [K03070; EC 7.4.2.8]
* CTRC852_00135: signal recognition particle protein [K03106; EC 3.6.5.4]
* CTRC852_04600: signal recognition particle-docking protein FtsY [K03110]
* CTRC852_00110: signal peptidase I [K03100; EC 3.4.21.89]
* lspA (CTRC852_02170): lipoprotein signal peptidase [K03101; EC 3.4.23.36]
